Stanieria-Cyanosphaera (paromita98/RECONSTRUCTION-OF-GENOME-SCALE-METABOLIC-MODEL): L-arginine degradation VIII (arginine oxidase pathway)
Organism: Stanieria cyanosphaera
3 reactions.

1. 2-oxo-5-Guanidinopentanoate carboxy-lyase (rxn02274_c0), EC 4.1.1.75
   H+ + 2-Oxo-5-guanidinopentanoate → CO2 + 4-Guanidinobutanal  (cytosol)

2. 4-Guanidinobutanal:NAD+ 1-oxidoreductase (rxn02273_c0), EC 1.2.1.54
   H2O + NAD + 4-Guanidinobutanal ⇌ 2 H+ + NADH + 4-Guanidinobutanoate  (cytosol)

3. 4-Guanidinobutanoate amidinohydrolase (rxn01462_c0), EC 3.5.3.7
   H2O + 4-Guanidinobutanoate → Urea + GABA  (cytosol)